Glycolysis / Gluconeogenesis in an organism or community that the file does not name
Subsystem of WholeCellRBC (SBRG/MASSpy), a genome-scale metabolic model of an organism or community that the file does not name. It holds 14 reactions.
The model file names no subsystems; reactions are grouped by the subsystem or pathway that their identifiers have in BiGG, VMH, KEGG or MetaCyc, so a group may be only a fragment of its pathway.

1. Enolase, EC 4.2.1.11
   D-Glycerate 2-phosphate <=> H2O + Phosphoenolpyruvate  (cytosol)

2. Pyruvate kinase, EC 2.7.1.40
   ADP + H+ + Phosphoenolpyruvate <=> ATP + Pyruvate  (cytosol)

3. L-lactate dehydrogenase, EC 1.1.1.27
   L-Lactate + NAD+ <=> H+ + NADH + Pyruvate  (cytosol)

4. Phosphoenolpyruvate carboxykinase (GTP), EC 4.1.1.32
   GTP + Oxaloacetate <=> CO2 + GDP + Phosphoenolpyruvate  (cytosol)

5. Hexokinase (D-glucose:ATP), EC 2.7.1.1, 2.7.1.2
   ATP + D-Glucose <=> ADP + H+ + D-Glucose 6-phosphate  (cytosol)

6. Glucose-6-phosphate isomerase, EC 5.3.1.9
   D-Glucose 6-phosphate <=> D-Fructose 6-phosphate  (cytosol)

7. Phosphofructokinase, EC 2.7.1.11
   ATP + D-Fructose 6-phosphate <=> ADP + D-Fructose 1,6-bisphosphate + H+  (cytosol)

8. Fructose-bisphosphate aldolase, EC 4.1.2.13
   D-Fructose 1,6-bisphosphate <=> Dihydroxyacetone phosphate + Glyceraldehyde 3-phosphate  (cytosol)

9. Triose-phosphate isomerase, EC 5.3.1.1
   Dihydroxyacetone phosphate <=> Glyceraldehyde 3-phosphate  (cytosol)

10. Glyceraldehyde-3-phosphate dehydrogenase, EC 1.2.1.12, 1.2.1.59
   Glyceraldehyde 3-phosphate + NAD+ + phosphate <=> 3-Phospho-D-glyceroyl phosphate + H+ + NADH  (cytosol)

11. Diphosphoglyceromutase, EC 5.4.2.4
   3-Phospho-D-glyceroyl phosphate <=> H+ + 2 3 Disphospho D glycerate  (cytosol)

12. Diphosphoglycerate phosphatase
   H2O + 2 3 Disphospho D glycerate <=> 3-Phospho-D-glycerate + phosphate  (cytosol)

13. Phosphoglycerate kinase, EC 2.7.2.3
   3-Phospho-D-glycerate + ATP <=> 3-Phospho-D-glyceroyl phosphate + ADP  (cytosol)

14. Phosphoglycerate mutase, EC 5.4.2.1, 5.4.2.11, 5.4.2.12
   D-Glycerate 2-phosphate <=> 3-Phospho-D-glycerate  (cytosol)